One subsystem of Path2Models BMID000000142486, a genome-scale metabolic model of Helicobacter pylori (strain 51): 2 reactions and 1 gene.
The model assigns no subsystems; reactions are grouped by the KEGG pathway of their KEGG reaction, so a group may be only a fragment of its pathway. Arrows are two-way because the pipeline did not curate directions.

1. butanoyl-CoA:acetyl-CoA C-butanoyltransferase, EC 2.3.1.155, 2.3.1.16, 2.3.1.9
   CoA + 3-oxohexanoyl-CoA <=> acetyl-CoA(4-) + butanoyl-CoA  (intracellular)
   Genes: KHP_0632

2. Acetyl-CoA:acetyl-CoA C-acetyltransferase, EC 2.3.1.16, 2.3.1.9
   CoA + acetoacetyl-CoA(4-) <=> 2 acetyl-CoA(4-)  (intracellular)
   Genes: KHP_0632

Subsystem: Fatty acid degradation